Pyrimidine catabolism in Escherichia coli 2848050
Subsystem of AGORA2 Escherichia coli 2848050, a genome-scale metabolic model of Escherichia coli 2848050, version 2.01. It holds 17 reactions and 19 genes.

1. ATP:2-deoxy-5-hydroxymethylcytidine-5-diphosphate phosphotransferase (2DOHMC5DPT)
   2-Deoxy-5-hydroxymethylcytidine-5-diphosphate + ATP <=> 2-Deoxy-5-hydroxymethylcytidine-5-triphosphate + ADP  (cytosol)
   Genes: WP_000963837.1

2. ATP:5-hydroxymethyldeoxycytidylate phosphotransferase (5HMDOCPT)
   2-Deoxy-5-hydroxymethylcytidine-5-diphosphate + ADP <=> 2-Deoxy-5-hydroxymethylcytidine 5-phosphate + ATP  (cytosol)
   Genes: WP_001488487.1

3. Cytosine Deaminase (CSND), EC 3.5.4.1
   cytosine + H2O + H+ => Ammonium + uracil  (cytosol)
   Genes: EC2848050_RS01575 or WP_001295686.1
   Rhea 20608; KEGG R00974; MetaNetX MNXR96927

4. Pyrimidine-Nucleoside Phosphorylase (Uracil) (PYNP2r), EC 2.4.2.2, 2.4.2.3
   phosphate + Uridine <=> alpha-D-Ribose 1-phosphate + uracil  (cytosol)
   Genes: EC2848050_RS21265 or WP_000045177.1
   Rhea 24391; KEGG R01876; MetaNetX MNXR103377

5. dCTP aminohydrolase (dUMP-forming) (DCTPAH)
   dCTP + 2 H2O => dUMP + Ammonium + Diphosphate  (cytosol)
   Genes: WP_000553559.1 or EC2848050_RS11755
   MetaNetX MNXR93919

6. 5-Nucleotidase (dUMP) (NTD1), EC 3.1.3.5, 3.1.3.89
   dUMP + H2O => Deoxyuridine + phosphate  (cytosol)
   Genes: EC2848050_RS02590 or EC2848050_RS15445
   Rhea 29358; KEGG R02102; MetaNetX MNXR102028

7. Dihydropyrimidinase (5, 6-Dihydrouracil) (DHPM1), EC 3.5.2.2
   5,6-dihydrouracil + H2O => N-carbamoyl-beta-alaninate + H+  (cytosol)
   Genes: EC2848050_RS23075
   Rhea 16124; KEGG R02269; MetaNetX MNXR97432

8. Dihydropyrimidinase (Dihydrothymine) (DHPM2), EC 3.5.2.2
   5,6-dihydrothymine + H2O => 3-Ureidoisobutyrate + H+  (cytosol)
   Genes: EC2848050_RS23075
   MetaNetX MNXR97433

9. DUTP Diphosphatase (DUTPDP), EC 3.6.1.-, 3.6.1.23, 3.6.1.9
   dUTP + H2O => dUMP + H+ + Diphosphate  (cytosol)
   Genes: (EC2848050_RS20155 or WP_000976070.1) or (WP_001305111.1 or EC2848050_RS17285 or WP_000892317.1)
   Rhea 10251; KEGG R02100; MetaNetX MNXR97822

10. 5-Methylcytosine aminohydrolase (MCSNAH1r), EC 3.5.4.1
   5-Methylcytosine + H2O + H+ => Ammonium + Thymine  (cytosol)
   Genes: WP_001295686.1 or EC2848050_RS01575
   MetaNetX MNXR83288

11. Thymidine Phosphorylase (TMDPP), EC 2.4.2.2, 2.4.2.4
   phosphate + Thymidine <=> 2-Deoxy-D-ribose 1-phosphate + Thymine  (cytosol)
   Genes: WP_000477811.1 or EC2848050_RS24695
   KEGG R01570; MetaNetX MNXR104887

12. 5-Nucleotidase (UMP) (NTD2), EC 3.1.3.5
   H2O + UMP => phosphate + Uridine  (cytosol)
   Genes: EC2848050_RS02590
   Rhea 29362; KEGG R00963; MetaNetX MNXR102032

13. 5-Nucleotidase (dCMP) (NTD3), EC 3.1.3.5, 3.1.3.89
   dCMP + H2O => Deoxycytidine + phosphate  (cytosol)
   Genes: EC2848050_RS02590
   Rhea 29366; KEGG R01664; MetaNetX MNXR102033

14. Deoxycytidine Deaminase (DCYTD), EC 3.5.4.5
   Deoxycytidine + H2O + H+ => Deoxyuridine + Ammonium  (cytosol)
   Genes: (EC2848050_RS11755 or WP_000553559.1) or EC2848050_RS03015
   Rhea 13436; KEGG R02485; MetaNetX MNXR97207

15. 5-Nucleotidase (CMP) (NTD4), EC 3.1.3.5, 3.1.3.91
   CMP + H2O => Cytidine + phosphate  (cytosol)
   Genes: EC2848050_RS02590
   Rhea 29370; KEGG R00511; MetaNetX MNXR102034

16. Cytidine Deaminase (CYTD), EC 3.5.4.5
   Cytidine + H2O + H+ => Ammonium + Uridine  (cytosol)
   Genes: (EC2848050_RS11755 or WP_000553559.1) or EC2848050_RS03015
   Rhea 16072; KEGG R01878; MetaNetX MNXR97039

17. 5-Nucleotidase (dTMP) (NTD5), EC 3.1.3.35, 3.1.3.5, 3.1.3.89
   dTMP + H2O => phosphate + Thymidine  (cytosol)
   Genes: EC2848050_RS02590
   Rhea 11083; KEGG R01569; MetaNetX MNXR102035